Squalene and cholesterol synthesis in Aerococcus viridans ATCC 11563
Subsystem of AGORA 1.03 Aerococcus viridans ATCC 11563, a genome-scale metabolic model of Aerococcus viridans ATCC 11563. It holds 6 reactions and 7 genes.

- 2 H+ + Hydroxymethylglutaryl-CoA + 2 NADH -> CoA + (R)-mevalonate + 2 NAD+ in the cytosol. Hydroxymethylglutaryl CoA reductase (ir), encoded by g.2789.peg.474.
- ATP + (R)-mevalonate -> (R)-5-phosphonatomevalonate(3-) + ADP + H+ in the cytosol. Mevalonate Kinase (ATP) Cytosol, encoded by g.2789.peg.198 or g.2789.peg.1112.
- (R)-5-phosphonatomevalonate(3-) + ATP -> (R)-5-Diphosphomevalonate + ADP in the cytosol. Phosphomevalonate Kinase, Cytosol, encoded by g.2789.peg.916.
- (R)-5-Diphosphomevalonate + ATP -> ADP + CO2 + Isopentenyl diphosphate + phosphate in the cytosol. Diphosphomevalonate Decarboxylase, Cytosol, encoded by g.2789.peg.394.
- Isopentenyl diphosphate <-> Dimethylallyl diphosphate in the cytosol. Isopentenyl-Diphosphate D-Isomerase (EC 5.3.3.2), encoded by g.2789.peg.229.
- CoA + H+ + Hydroxymethylglutaryl-CoA <-> Acetoacetyl-CoA + Acetyl-CoA + H2O in the cytosol. Hydroxymethylglutaryl CoA synthase (EC 2.3.3.10), encoded by g.2789.peg.96.

Genes: g.2789.peg.394, g.2789.peg.474, g.2789.peg.96, g.2789.peg.229, g.2789.peg.198, g.2789.peg.1112, g.2789.peg.916